One subsystem of Path2Models BMID000000142125, a genome-scale metabolic model of Blattabacterium sp. (Panesthia angustipennis spadica) str. BPAA: 2 reactions and 2 genes.
The model assigns no subsystems; reactions are grouped by the KEGG pathway of their KEGG reaction, so a group may be only a fragment of its pathway. Arrows are two-way because the pipeline did not curate directions.

1. L-tyrosine:2-oxoglutarate aminotransferase, EC 2.6.1.1, 2.6.1.5, 2.6.1.57, 2.6.1.9
   2-oxoglutarate + L-tyrosine zwitterion <-> 3-(4-hydroxyphenyl)pyruvate + L-glutamate  (intracellular)
   Genes: BPAA_289 or BPAA_208
   KEGG R00734

2. L-Tyrosine:oxygen oxidoreductase (deaminating), EC 1.4.3.2
   H(+) + H2O + dioxygen + L-tyrosine zwitterion <-> H(+) + NH4(+) + 3-(4-hydroxyphenyl)pyruvate + hydrogen peroxide  (intracellular)
   Genes: BPAA_208 or BPAA_289
   KEGG R00729

Genes: BPAA_289, BPAA_208

Subsystem: Isoquinoline alkaloid biosynthesis